Pathway: Biosynthesis of amino acids - Streptomyces coelicolor
KEGG pathway sco01230
Organism: Streptomyces coelicolor (Prokaryotes > Bacteria > Actinomycetota > Streptomyces)
Derived from the reference map by orthology, which does not show that the pathway is active here.
Class: Pathway map

This map presents a modular architecture of the biosynthesis pathways of twenty amino acids, which may be viewed as consisting of the core part and its extensions. The core part is the KEGG module for conversion of three-carbon compounds from glyceraldehyde-3P to pyruvate, together with the pathways around serine and glycine. This KEGG module is the most conserved one in the KEGG MODULE database and is found in almost all the completely sequenced genomes. The extensions are the pathways containing the reaction modules RM001, RM033, RM032, and RM002 for biosynthesis of branched-chain amino acids (left) and basic amino acids (bottom), and the pathways for biosynthesis of histidine and aromatic amino acids (top right). It is interesting to note that the so-called essential amino acids that cannot be synthesized in human and other organisms generally appear in these extensions. Furthermore, the bottom extension of basic amino acids appears to be most divergent containing multiple pathways for lysine biosynthesis and multiple gene sets for arginine biosynthesis.

Valine/isoleucine biosynthesis, pyruvate => valine / 2-oxobutanoate => isoleucine (module M00019, complete in this genome)
Step 1: Pyruvate => (S)-2-Acetolactate. (S)-2-Acetolactate + CO2 <=> 2 Pyruvate (R00226, EC 2.2.1.6). Catalysed by acetolactate synthase I/II/III large subunit: SCC57A.40c (SCO2769), SC8D9.24 (SCO5512); acetolactate synthase I/III small subunit: SC8D9.25 (SCO5513).
Step 2: (S)-2-Acetolactate <=> 3-Hydroxy-3-methyl-2-oxobutanoic acid (R05071, EC 1.1.1.86). Catalysed by ketol-acid reductoisomerase: SC8D9.26 (SCO5514), SC9A4.16c (SCO7154).
Step 3: 3-Hydroxy-3-methyl-2-oxobutanoic acid => (R)-2,3-Dihydroxy-3-methylbutanoate. (R)-2,3-Dihydroxy-3-methylbutanoate + NADP+ <=> 3-Hydroxy-3-methyl-2-oxobutanoic acid + NADPH + H+ (R04440, EC 1.1.1.86). Catalysed by ketol-acid reductoisomerase: SC8D9.26, SC9A4.16c.
Alternative to steps 2-3: (S)-2-Acetolactate => (R)-2,3-Dihydroxy-3-methylbutanoate. (R)-2,3-Dihydroxy-3-methylbutanoate + NADP+ <=> (S)-2-Acetolactate + NADPH + H+ (R04439, EC 1.1.1.86). Catalysed by ketol-acid reductoisomerase: SC8D9.26, SC9A4.16c.
Step 4: (R)-2,3-Dihydroxy-3-methylbutanoate => 3-Methyl-2-oxobutanoic acid. (R)-2,3-Dihydroxy-3-methylbutanoate <=> 3-Methyl-2-oxobutanoic acid + H2O (R04441, EC 4.2.1.9). Catalysed by dihydroxy-acid dehydratase: SCE7.12c (SCO3345).
Step 5: 3-Methyl-2-oxobutanoic acid <=> L-Valine. L-Valine + 2-Oxoglutarate <=> 3-Methyl-2-oxobutanoic acid + L-Glutamate (R01214, EC 2.6.1.42). Catalysed by branched-chain amino acid aminotransferase: SCL11.02c (SCO1546), ilvE (SCO5523).
Step 6: New starting compound: 2-Oxobutanoate => (S)-2-Aceto-2-hydroxybutanoate. Pyruvate + 2-Oxobutanoate <=> (S)-2-Aceto-2-hydroxybutanoate + CO2 (R08648, EC 2.2.1.6). Catalysed by acetolactate synthase I/II/III large subunit: SCC57A.40c, SC8D9.24; acetolactate synthase I/III small subunit: SC8D9.25.
Step 7: (S)-2-Aceto-2-hydroxybutanoate <=> (R)-3-Hydroxy-3-methyl-2-oxopentanoate (R05069, EC 1.1.1.86). Catalysed by ketol-acid reductoisomerase: SC8D9.26, SC9A4.16c.
Step 8: (R)-3-Hydroxy-3-methyl-2-oxopentanoate => (R)-2,3-Dihydroxy-3-methylpentanoate. (R)-2,3-Dihydroxy-3-methylpentanoate + NADP+ <=> (R)-3-Hydroxy-3-methyl-2-oxopentanoate + NADPH + H+ (R05068, EC 1.1.1.86). Catalysed by ketol-acid reductoisomerase: SC8D9.26, SC9A4.16c.
Step 9: (R)-2,3-Dihydroxy-3-methylpentanoate => (S)-3-Methyl-2-oxopentanoic acid. (R)-2,3-Dihydroxy-3-methylpentanoate <=> (S)-3-Methyl-2-oxopentanoic acid + H2O (R05070, EC 4.2.1.9). Catalysed by dihydroxy-acid dehydratase: SCE7.12c.
Step 10: (S)-3-Methyl-2-oxopentanoic acid <=> L-Isoleucine. L-Isoleucine + 2-Oxoglutarate <=> (S)-3-Methyl-2-oxopentanoic acid + L-Glutamate (R02199, EC 2.6.1.42). Catalysed by branched-chain amino acid aminotransferase: SCL11.02c, ilvE.

Lysine biosynthesis, succinyl-DAP pathway, aspartate => lysine (module M00016, complete in this genome)
Step 1: L-Aspartate => 4-Phospho-L-aspartate. ATP + L-Aspartate <=> ADP + 4-Phospho-L-aspartate (R00480, EC 2.7.2.4). Catalysed by aspartate kinase: SC66T3.26c (SCO3615).
Step 2: 4-Phospho-L-aspartate => L-Aspartate 4-semialdehyde. L-Aspartate 4-semialdehyde + Orthophosphate + NADP+ <=> 4-Phospho-L-aspartate + NADPH + H+ (R02291, EC 1.2.1.11). Catalysed by aspartate-semialdehyde dehydrogenase: SC8E4A.10 (SCO2640), SC66T3.25c (SCO3614).
Step 3: L-Aspartate 4-semialdehyde => (2S,4S)-4-Hydroxy-2,3,4,5-tetrahydrodipicolinate. L-Aspartate 4-semialdehyde + Pyruvate <=> (2S,4S)-4-Hydroxy-2,3,4,5-tetrahydrodipicolinate + H2O (R10147, EC 4.3.3.7). Catalysed by 4-hydroxy-tetrahydrodipicolinate synthase: SCI7.07c (SCO1889), SCI7.30 (SCO1912), dapA (SCO5744).
Step 4: (2S,4S)-4-Hydroxy-2,3,4,5-tetrahydrodipicolinate => 2,3,4,5-Tetrahydrodipicolinate. 2,3,4,5-Tetrahydrodipicolinate + NAD+ + H2O <=> (2S,4S)-4-Hydroxy-2,3,4,5-tetrahydrodipicolinate + NADH + H+ (R04198, EC 1.17.1.8). Catalysed by 4-hydroxy-tetrahydrodipicolinate reductase: dapB (SCO5739). Alternatively: 2,3,4,5-Tetrahydrodipicolinate + NADP+ + H2O <=> (2S,4S)-4-Hydroxy-2,3,4,5-tetrahydrodipicolinate + NADPH + H+ (R04199, EC 1.17.1.8). Catalysed by 4-hydroxy-tetrahydrodipicolinate reductase: dapB.
Step 5: 2,3,4,5-Tetrahydrodipicolinate => N-Succinyl-2-L-amino-6-oxoheptanedioate. Succinyl-CoA + 2,3,4,5-Tetrahydrodipicolinate + H2O <=> CoA + N-Succinyl-2-L-amino-6-oxoheptanedioate (R04365, EC 2.3.1.117). Catalysed by 2,3,4,5-tetrahydropyridine-2,6-dicarboxylate N-succinyltransferase: SCI7.34c (SCO1916).
Step 6: N-Succinyl-2-L-amino-6-oxoheptanedioate => N-Succinyl-LL-2,6-diaminoheptanedioate. N-Succinyl-LL-2,6-diaminoheptanedioate + 2-Oxoglutarate <=> N-Succinyl-2-L-amino-6-oxoheptanedioate + L-Glutamate (R04475, EC 2.6.1.17). Catalysed by acetylornithine/N-succinyldiaminopimelate aminotransferase: SCL24.13c (SCO1577); N-succinyldiaminopimelate aminotransferase: SCH10.36 (SCO3658).
Step 7: N-Succinyl-LL-2,6-diaminoheptanedioate => LL-2,6-Diaminoheptanedioate. N-Succinyl-LL-2,6-diaminoheptanedioate + H2O <=> Succinate + LL-2,6-Diaminoheptanedioate (R02734, EC 3.5.1.18). Catalysed by succinyl-diaminopimelate desuccinylase: dapE (SCO5139).
Step 8: LL-2,6-Diaminoheptanedioate <=> meso-2,6-Diaminoheptanedioate (R02735, EC 5.1.1.7). Catalysed by diaminopimelate epimerase: dapF (SCO5793).
Step 9: meso-2,6-Diaminoheptanedioate => L-Lysine. meso-2,6-Diaminoheptanedioate <=> L-Lysine + CO2 (R00451, EC 4.1.1.20). Catalysed by diaminopimelate decarboxylase: SC5G9.24c (SCO0315), SCBAC5H2.22 (SCO5353), SC9B5.05 (SCO6438).

Histidine biosynthesis, PRPP => histidine (module M00026, complete in this genome)
Step 1: 5-Phospho-alpha-D-ribose 1-diphosphate => 1-(5-Phospho-D-ribosyl)-ATP. 1-(5-Phospho-D-ribosyl)-ATP + Diphosphate <=> ATP + 5-Phospho-alpha-D-ribose 1-diphosphate (R01071, EC 2.4.2.17). Catalysed by ATP phosphoribosyltransferase: SC6D7A.01c (SCO1438).
Step 2: 1-(5-Phospho-D-ribosyl)-ATP => Phosphoribosyl-AMP. 1-(5-Phospho-D-ribosyl)-ATP + H2O <=> Phosphoribosyl-AMP + Diphosphate (R04035, EC 3.6.1.31). Catalysed by phosphoribosyl-ATP pyrophosphohydrolase: SC6D7A.02c (SCO1439).
Step 3: Phosphoribosyl-AMP => 5-(5-Phospho-D-ribosylaminoformimino)-1-(5-phosphoribosyl)-imidazole-4-carboxamide. Phosphoribosyl-AMP + H2O <=> 5-(5-Phospho-D-ribosylaminoformimino)-1-(5-phosphoribosyl)-imidazole-4-carboxamide (R04037, EC 3.5.4.19). Catalysed by phosphoribosyl-AMP cyclohydrolase: SC4G6.13c (SCO2044).
Step 4: 5-(5-Phospho-D-ribosylaminoformimino)-1-(5-phosphoribosyl)-imidazole-4-carboxamide <=> N-(5'-Phospho-D-1'-ribulosylformimino)-5-amino-1-(5''-phospho-D-ribosyl)-4-imidazolecarboxamide (R04640, EC 5.3.1.16). Catalysed by phosphoribosyl isomerase A: SC4G6.19c (SCO2050).
Step 5: N-(5'-Phospho-D-1'-ribulosylformimino)-5-amino-1-(5''-phospho-D-ribosyl)-4-imidazolecarboxamide => D-erythro-1-(Imidazol-4-yl)glycerol 3-phosphate. N-(5'-Phospho-D-1'-ribulosylformimino)-5-amino-1-(5''-phospho-D-ribosyl)-4-imidazolecarboxamide + L-Glutamine <=> D-erythro-1-(Imidazol-4-yl)glycerol 3-phosphate + 1-(5'-Phosphoribosyl)-5-amino-4-imidazolecarboxamide + L-Glutamate (R04558, EC 4.3.2.10). Catalysed by imidazole glycerol-phosphate synthase subunit HisF: SC4G6.17c (SCO2048); imidazole glycerol-phosphate synthase subunit HisH: SC4G6.20c (SCO2051).
Step 6: D-erythro-1-(Imidazol-4-yl)glycerol 3-phosphate => 3-(Imidazol-4-yl)-2-oxopropyl phosphate. D-erythro-1-(Imidazol-4-yl)glycerol 3-phosphate <=> 3-(Imidazol-4-yl)-2-oxopropyl phosphate + H2O (R03457, EC 4.2.1.19). Catalysed by imidazoleglycerol-phosphate dehydratase: SC4G6.21c (SCO2052).
Step 7: 3-(Imidazol-4-yl)-2-oxopropyl phosphate => L-Histidinol phosphate. L-Histidinol phosphate + 2-Oxoglutarate <=> 3-(Imidazol-4-yl)-2-oxopropyl phosphate + L-Glutamate (R03243, EC 2.6.1.9). Catalysed by histidinol-phosphate aminotransferase: SCI39.06 (SCO1859), SC4G6.22c (SCO2053), SCD78.11 (SCO3944).
Step 8: L-Histidinol phosphate => L-Histidinol. L-Histidinol phosphate + H2O <=> L-Histidinol + Orthophosphate (R03013, EC 3.1.3.15). Catalysed by histidinol-phosphatase: SC7E4.05c (SCO5208).
Step 9: L-Histidinol => L-Histidinal. L-Histidinol + NAD+ <=> L-Histidinal + NADH + H+ (R03012, EC 1.1.1.23). Catalysed by histidinol dehydrogenase: SC4G6.23c (SCO2054).
Step 10: L-Histidinal => L-Histidine. L-Histidinal + H2O + NAD+ <=> L-Histidine + NADH + H+ (R01163, EC 1.1.1.23). Catalysed by histidinol dehydrogenase: SC4G6.23c.

Tryptophan biosynthesis, chorismate => tryptophan (module M00023, complete in this genome)
Step 1: Chorismate => Anthranilate. Chorismate + Ammonia <=> Anthranilate + Pyruvate + H2O (R00985, EC 4.1.3.27). Catalysed by anthranilate synthase component I: trpE3 (SCO2043), trpE2 (SCO3214); anthranilate synthase component II: trpG (SCO3213). Alternatively: Chorismate + L-Glutamine <=> Anthranilate + Pyruvate + L-Glutamate (R00986, EC 4.1.3.27). Catalysed by anthranilate synthase component I: trpE3, trpE2; anthranilate synthase component II: trpG.
Step 2: Anthranilate => N-(5-Phospho-D-ribosyl)anthranilate. N-(5-Phospho-D-ribosyl)anthranilate + Diphosphate <=> Anthranilate + 5-Phospho-alpha-D-ribose 1-diphosphate (R01073, EC 2.4.2.18). Catalysed by anthranilate phosphoribosyltransferase: trpD1 (SCO2147), trpD2 (SCO3212).
Step 3: N-(5-Phospho-D-ribosyl)anthranilate <=> 1-(2-Carboxyphenylamino)-1-deoxy-D-ribulose 5-phosphate (R03509, EC 5.3.1.24). Catalysed by phosphoribosyl isomerase A: SC4G6.19c.
Step 4: 1-(2-Carboxyphenylamino)-1-deoxy-D-ribulose 5-phosphate => Indoleglycerol phosphate. 1-(2-Carboxyphenylamino)-1-deoxy-D-ribulose 5-phosphate <=> Indoleglycerol phosphate + CO2 + H2O (R03508, EC 4.1.1.48). Catalysed by indole-3-glycerol phosphate synthase: trpC1 (SCO2039), trpC2 (SCO3211).
Step 5: Indoleglycerol phosphate => L-Tryptophan. L-Serine + Indoleglycerol phosphate <=> L-Tryptophan + D-Glyceraldehyde 3-phosphate + H2O (R02722, EC 4.2.1.20). Catalysed by tryptophan synthase alpha chain: trpA (SCO2036); tryptophan synthase beta chain: trpB (SCO2037).

Glycolysis, core module involving three-carbon compounds (module M00002, complete in this genome)
Step 1: Glycerone phosphate <=> D-Glyceraldehyde 3-phosphate. D-Glyceraldehyde 3-phosphate <=> Glycerone phosphate (R01015, EC 5.3.1.1). Catalysed by triosephosphate isomerase (TIM): SCF55.02c (SCO0578), tpiA (SCO1945).
Step 2: D-Glyceraldehyde 3-phosphate <=> 3-Phospho-D-glyceroyl phosphate. D-Glyceraldehyde 3-phosphate + Orthophosphate + NAD+ <=> 3-Phospho-D-glyceroyl phosphate + NADH + H+ (R01061, EC 1.2.1.12). Catalysed by glyceraldehyde 3-phosphate dehydrogenase (phosphorylating): SCC54.07c (SCO1947), SC4G1.06c (SCO7040), SCBAC25F8.03c (SCO7511).
Step 3: 3-Phospho-D-glyceroyl phosphate <=> 3-Phospho-D-glycerate. ATP + 3-Phospho-D-glycerate <=> ADP + 3-Phospho-D-glyceroyl phosphate (R01512, EC 2.7.2.3). Catalysed by phosphoglycerate kinase: SCC54.06c (SCO1946).
Step 4: 3-Phospho-D-glycerate <=> 2-Phospho-D-glycerate. 2-Phospho-D-glycerate <=> 3-Phospho-D-glycerate (R01518, EC 5.4.2.11, 5.4.2.12). Catalysed by 2,3-bisphosphoglycerate-dependent phosphoglycerate mutase: pgm (SCO4209); 2,3-bisphosphoglycerate-independent phosphoglycerate mutase: SC1A2.27c. (SCO6818); 2,3-bisphosphoglycerate-dependent phosphoglycerate mutase: SCC30.07c (SCO2299).
Step 5: 2-Phospho-D-glycerate <=> Phosphoenolpyruvate. 2-Phospho-D-glycerate <=> Phosphoenolpyruvate + H2O (R00658, EC 4.2.1.11). Catalysed by enolase 1/2/3: SCE41.05c (SCO3096), SC10F4.11c (SCO7638).
Step 6: Phosphoenolpyruvate => Pyruvate. ATP + Pyruvate <=> ADP + Phosphoenolpyruvate (R00200, EC 2.7.1.40). Catalysed by pyruvate kinase: SC7H2.28c (SCO2014), SC8F4.27c (SCO5423).

Threonine biosynthesis, aspartate => homoserine => threonine (module M00018, complete in this genome)
Step 1: L-Aspartate => 4-Phospho-L-aspartate. Reaction R00480 (SC66T3.26c), as in step 1 of module M00016.
Step 2: 4-Phospho-L-aspartate => L-Aspartate 4-semialdehyde. Reaction R02291 (SC8E4A.10, SC66T3.25c), as in step 2 of module M00016.
Step 3: L-Aspartate 4-semialdehyde => L-Homoserine. L-Homoserine + NAD+ <=> L-Aspartate 4-semialdehyde + NADH + H+ (R01773, EC 1.1.1.3). Catalysed by homoserine dehydrogenase: SCF51.19c (SCO0420), thrA (SCO5354). Alternatively: L-Homoserine + NADP+ <=> L-Aspartate 4-semialdehyde + NADPH + H+ (R01775, EC 1.1.1.3). Catalysed by homoserine dehydrogenase: SCF51.19c, thrA.
Step 4: L-Homoserine => O-Phospho-L-homoserine. ATP + L-Homoserine <=> ADP + O-Phospho-L-homoserine (R01771, EC 2.7.1.39). Catalysed by homoserine kinase: thrB (SCO5356).
Step 5: O-Phospho-L-homoserine => L-Threonine. O-Phospho-L-homoserine + H2O <=> L-Threonine + Orthophosphate (R01466, EC 4.2.3.1). Catalysed by threonine synthase: SCD95A.26 (SCO4293), thrC (SCO5355).

Ornithine biosynthesis, glutamate => ornithine (module M00028, complete in this genome)
Step 1: L-Glutamate => N-Acetyl-L-glutamate. Acetyl-CoA + L-Glutamate <=> CoA + N-Acetyl-L-glutamate (R00259, EC 2.3.1.1). Catalysed by amino-acid N-acetyltransferase: SCE94.27c (SCO3376); glutamate N-acetyltransferase / amino-acid N-acetyltransferase: SCL24.15c (SCO1579); N-acetylglutamate synthase: SC9E12.19c (SCO5134).
Step 2: N-Acetyl-L-glutamate => N-Acetyl-L-glutamate 5-phosphate. ATP + N-Acetyl-L-glutamate <=> ADP + N-Acetyl-L-glutamate 5-phosphate (R02649, EC 2.7.2.8). Catalysed by acetylglutamate kinase: SCL24.14c (SCO1578).
Step 3: N-Acetyl-L-glutamate 5-phosphate => N-Acetyl-L-glutamate 5-semialdehyde. N-Acetyl-L-glutamate 5-semialdehyde + Orthophosphate + NADP+ <=> N-Acetyl-L-glutamate 5-phosphate + NADPH + H+ (R03443, EC 1.2.1.38). Catalysed by N-acetyl-gamma-glutamyl-phosphate reductase: argC (SCO1580).
Step 4: N-Acetyl-L-glutamate 5-semialdehyde => N-Acetylornithine. N-Acetylornithine + 2-Oxoglutarate <=> N-Acetyl-L-glutamate 5-semialdehyde + L-Glutamate (R02283, EC 2.6.1.11). Catalysed by acetylornithine/N-succinyldiaminopimelate aminotransferase: SCL24.13c.
Step 5: N-Acetylornithine => L-Ornithine. N-Acetylornithine + L-Glutamate <=> L-Ornithine + N-Acetyl-L-glutamate (R02282, EC 2.3.1.35). Catalysed by glutamate N-acetyltransferase / amino-acid N-acetyltransferase: SCL24.15c.

Pentose phosphate pathway, non-oxidative phase, fructose-6P => ribose-5P (module M00007, complete in this genome)
Step 1: D-Fructose 6-phosphate + D-Glyceraldehyde 3-phosphate <=> D-Erythrose 4-phosphate + D-Xylulose 5-phosphate (R01067, EC 2.2.1.1). Catalysed by transketolase: tktA1 (SCO1935), tktA2 (SCO6497), tktB (SCO6663).
Step 2: D-Erythrose 4-phosphate + D-Fructose 6-phosphate <=> Sedoheptulose 7-phosphate + D-Glyceraldehyde 3-phosphate. Sedoheptulose 7-phosphate + D-Glyceraldehyde 3-phosphate <=> D-Erythrose 4-phosphate + D-Fructose 6-phosphate (R08575, EC 2.2.1.2). Catalysed by transaldolase: tal2 (SCO1936), tal1 (SCO6662).
Step 3: Sedoheptulose 7-phosphate + D-Glyceraldehyde 3-phosphate <=> D-Ribose 5-phosphate + D-Xylulose 5-phosphate (R01641, EC 2.2.1.1). Catalysed by transketolase: tktA1, tktA2, tktB.
Step 4: D-Xylulose 5-phosphate <=> D-Ribulose 5-phosphate. D-Ribulose 5-phosphate <=> D-Xylulose 5-phosphate (R01529, EC 5.1.3.1). Catalysed by ribulose-phosphate 3-epimerase: SCL6.21c (SCO1464).
Step 5: D-Ribulose 5-phosphate <=> D-Ribose 5-phosphate. D-Ribose 5-phosphate <=> D-Ribulose 5-phosphate (R01056, EC 5.3.1.6). Catalysed by ribose 5-phosphate isomerase B: SCF55.03c (SCO0579), 2SCG58.24c (SCO1224), SC8E4.02c (SCO2627).

Serine biosynthesis, glycerate-3P => serine (module M00020, complete in this genome)
Step 1: 3-Phospho-D-glycerate <=> 3-Phosphonooxypyruvate. 3-Phospho-D-glycerate + NAD+ <=> 3-Phosphonooxypyruvate + NADH + H+ (R01513, EC 1.1.1.95). Catalysed by D-3-phosphoglycerate dehydrogenase / 2-oxoglutarate reductase: SCE65.14c (SCO3478), serA (SCO5515).
Step 2: 3-Phosphonooxypyruvate <=> O-Phospho-L-serine. O-Phospho-L-serine + 2-Oxoglutarate <=> 3-Phosphonooxypyruvate + L-Glutamate (R04173, EC 2.6.1.52). Catalysed by phosphoserine aminotransferase: SCD19.21c (SCO4366).
Step 3: O-Phospho-L-serine => L-Serine. O-Phospho-L-serine + H2O <=> L-Serine + Orthophosphate (R00582, EC 3.1.3.3). Catalysed by phosphoserine phosphatase: SCI28.02 (SCO1808).

Citrate cycle, first carbon oxidation, oxaloacetate => 2-oxoglutarate (module M00010, complete in this genome)
Step 1: Oxaloacetate + Acetyl-CoA => Citrate. Citrate + CoA <=> Acetyl-CoA + H2O + Oxaloacetate (R00351, EC 2.3.3.1). Catalysed by citrate synthase: citA (SCO2736), SCD10.20 (SCO4388), SCO5831, SCO5832.
Step 2: Citrate => Isocitrate. Citrate <=> cis-Aconitate + H2O (R01325, EC 4.2.1.3). Catalysed by aconitate hydratase A / 2-methylisocitrate dehydratase: SCBAC1C11.02 (SCO5999). Then: Isocitrate <=> cis-Aconitate + H2O (R01900, EC 4.2.1.3). Catalysed by aconitate hydratase A / 2-methylisocitrate dehydratase: SCBAC1C11.02. Alternatively: Citrate <=> Isocitrate (R01324, EC 4.2.1.3). Catalysed by aconitate hydratase A / 2-methylisocitrate dehydratase: SCBAC1C11.02.
Step 3: Isocitrate => 2-Oxoglutarate. Isocitrate + NADP+ <=> Oxalosuccinate + NADPH + H+ (R01899, EC 1.1.1.42). Catalysed by isocitrate dehydrogenase: SC8F11.26c (SCO7000). Then: Oxalosuccinate <=> 2-Oxoglutarate + CO2 (R00268, EC 1.1.1.42). Catalysed by isocitrate dehydrogenase: SC8F11.26c. Alternatively: Isocitrate + NADP+ <=> 2-Oxoglutarate + CO2 + NADPH + H+ (R00267, EC 1.1.1.42). Catalysed by isocitrate dehydrogenase: SC8F11.26c.

Proline biosynthesis, glutamate => proline (module M00015, complete in this genome)
Step 1: L-Glutamate => L-Glutamyl 5-phosphate. ATP + L-Glutamate <=> ADP + L-Glutamyl 5-phosphate (R00239, EC 2.7.2.11). Catalysed by glutamate 5-kinase: proB (SCO2587).
Step 2: L-Glutamyl 5-phosphate => L-Glutamate 5-semialdehyde. L-Glutamate 5-semialdehyde + Orthophosphate + NADP+ <=> L-Glutamyl 5-phosphate + NADPH + H+ (R03313, EC 1.2.1.41). Catalysed by glutamate-5-semialdehyde dehydrogenase: proA (SCO2585).
Step 3: L-Glutamate 5-semialdehyde => (S)-1-Pyrroline-5-carboxylate. L-Glutamate 5-semialdehyde <=> (S)-1-Pyrroline-5-carboxylate + H2O (R03314). Non-enzymatic.
Step 4: (S)-1-Pyrroline-5-carboxylate => L-Proline. L-Proline + NADP+ <=> (S)-1-Pyrroline-5-carboxylate + NADPH + H+ (R01251, EC 1.5.1.2). Catalysed by pyrroline-5-carboxylate reductase: SCE7.04c (SCO3337).

Arginine biosynthesis, ornithine => arginine (module M00844, complete in this genome)
Step 1: Carbamoyl phosphate + L-Ornithine => L-Citrulline. Carbamoyl phosphate + L-Ornithine <=> Orthophosphate + L-Citrulline (R01398, EC 2.1.3.3). Catalysed by ornithine carbamoyltransferase: StBAC16H6.11 (SCO5976).
Step 2: L-Citrulline + L-Aspartate => N-(L-Arginino)succinate. ATP + L-Citrulline + L-Aspartate <=> AMP + Diphosphate + N-(L-Arginino)succinate (R01954, EC 6.3.4.5). Catalysed by argininosuccinate synthase: SC4G1.02 (SCO7036).
Step 3: N-(L-Arginino)succinate => L-Arginine + Fumarate. N-(L-Arginino)succinate <=> Fumarate + L-Arginine (R01086, EC 4.3.2.1). Catalysed by argininosuccinate lyase: SCL24.06c (SCO1570).

Cysteine biosynthesis, homocysteine + serine => cysteine (module M00338, complete in this genome)
Step 1: L-Serine + L-Homocysteine => L-Cystathionine. L-Serine + L-Homocysteine <=> L-Cystathionine + H2O (R01290, EC 4.2.1.22). Catalysed by cystathionine beta-synthase: SCE25.18c (SCO3077).
Step 2: L-Cystathionine => L-Cysteine. L-Cystathionine + H2O <=> L-Cysteine + Ammonia + 2-Oxobutanoate (R01001, EC 4.4.1.1). Catalysed by cystathionine gamma-lyase: SCQ11.03c (SCO3920).

Methionine biosynthesis, aspartate => homoserine => methionine (module M00017, partly present)
Step 1: L-Aspartate => 4-Phospho-L-aspartate. Reaction R00480 (SC66T3.26c), as in step 1 of module M00016.
Step 2: 4-Phospho-L-aspartate => L-Aspartate 4-semialdehyde. Reaction R02291 (SC8E4A.10, SC66T3.25c), as in step 2 of module M00016.
Step 3: L-Aspartate 4-semialdehyde => L-Homoserine. Reaction R01773 (SCF51.19c, thrA), as in step 3 of module M00018. Alternatively: Reaction R01775 (SCF51.19c, thrA), as in step 3 of module M00018.
Step 4: L-Homoserine => O-Succinyl-L-homoserine. Reaction R01777. No gene is listed for this step.
Step 5: O-Succinyl-L-homoserine => L-Cystathionine. O-Succinyl-L-homoserine + L-Cysteine <=> L-Cystathionine + Succinate (R03260, EC 2.5.1.48). Catalysed by cystathionine gamma-synthase: metB (SCO4958).
Step 6: From the product of step 3: L-Homoserine => O-Phospho-L-homoserine. Reaction R01771 (thrB), as in step 4 of module M00018.
Step 7: O-Phospho-L-homoserine => L-Cystathionine. Reaction R13363. No gene is listed for this step.
Step 8: L-Cystathionine => L-Homocysteine. L-Cystathionine + H2O <=> L-Homocysteine + Ammonia + Pyruvate (R01286, EC 4.4.1.13). Catalysed by cysteine-S-conjugate beta-lyase: malY (SCO0435), 3SC5B7.09c (SCO0731).
Step 9: L-Homocysteine => L-Methionine. 5-Methyltetrahydrofolate + L-Homocysteine <=> Tetrahydrofolate + L-Methionine (R00946, EC 2.1.1.13). Catalysed by 5-methyltetrahydrofolate--homocysteine methyltransferase: SCI46.02c (SCO1657). Alternatively: 5-Methyltetrahydropteroyltri-L-glutamate + L-Homocysteine <=> Tetrahydropteroyltri-L-glutamate + L-Methionine (R04405, EC 2.1.1.14). Catalysed by 5-methyltetrahydropteroyltriglutamate--homocysteine methyltransferase: SCBAC19F3.12 (SCO0985).

Shikimate pathway, phosphoenolpyruvate + erythrose-4P => chorismate (module M00022, partly present)
Step 1: Phosphoenolpyruvate + D-Erythrose 4-phosphate => 2-Dehydro-3-deoxy-D-arabino-heptonate 7-phosphate. Phosphoenolpyruvate + D-Erythrose 4-phosphate + H2O <=> 2-Dehydro-3-deoxy-D-arabino-heptonate 7-phosphate + Orthophosphate (R01826, EC 2.5.1.54). Catalysed by 3-deoxy-7-phosphoheptulonate synthase: SC6E10.09c (SCO2115), SCE8.03c (SCO3210).
Step 2: 2-Dehydro-3-deoxy-D-arabino-heptonate 7-phosphate => 3-Dehydroquinate. 2-Dehydro-3-deoxy-D-arabino-heptonate 7-phosphate <=> 3-Dehydroquinate + Orthophosphate (R03083, EC 4.2.3.4). Catalysed by 3-dehydroquinate synthase: SC9C5.18c (SCO1494).
Step 3: 3-Dehydroquinate => 3-Dehydroshikimate. 3-Dehydroquinate <=> 3-Dehydroshikimate + H2O (R03084, EC 4.2.1.10). Catalysed by 3-dehydroquinate dehydratase II: SCC54.21c (SCO1961).
Step 4: 3-Dehydroshikimate => Shikimate. Reaction R02413. No gene is listed for this step.
Step 5: Shikimate => Shikimate 3-phosphate. ATP + Shikimate <=> ADP + Shikimate 3-phosphate (R02412, EC 2.7.1.71). Catalysed by shikimate kinase: SC9C5.19c (SCO1495).
Step 6: Shikimate 3-phosphate => 5-O-(1-Carboxyvinyl)-3-phosphoshikimate. Phosphoenolpyruvate + Shikimate 3-phosphate <=> Orthophosphate + 5-O-(1-Carboxyvinyl)-3-phosphoshikimate (R03460, EC 2.5.1.19). Catalysed by 3-phosphoshikimate 1-carboxyvinyltransferase: SC7E4.09c (SCO5212), aroA (SCO6819).
Step 7: 5-O-(1-Carboxyvinyl)-3-phosphoshikimate => Chorismate. 5-O-(1-Carboxyvinyl)-3-phosphoshikimate <=> Chorismate + Orthophosphate (R01714, EC 4.2.3.5). Catalysed by chorismate synthase: SC9C5.20c (SCO1496).

Phenylalanine biosynthesis, chorismate => phenylpyruvate => phenylalanine (module M00024, partly present)
Step 1: Chorismate <=> Prephenate (R01715, EC 5.4.99.5). Catalysed by chorismate mutase: SC7H2.33c (SCO2019); chorismate mutase: SCD63.16c (SCO4784); chorismate mutase: SCI51.02c (SCO1762).
Step 2: Prephenate => Phenylpyruvate. Prephenate <=> Phenylpyruvate + H2O + CO2 (R01373, EC 4.2.1.51). Catalysed by prephenate dehydratase: SCD78.29c (SCO3962).
Step 3: Phenylpyruvate => L-Phenylalanine. L-Phenylalanine + 2-Oxoglutarate <=> Phenylpyruvate + L-Glutamate (R00694, EC 2.6.1.1, 2.6.1.9). Catalysed by aspartate aminotransferase: SCD82.16c (SCO4645); histidinol-phosphate aminotransferase: SCI39.06, SC4G6.22c, SCD78.11.

Tyrosine biosynthesis, chorismate => HPP => tyrosine (module M00025, partly present)
Step 1: Chorismate => Prephenate. Reaction R01715 (SC7H2.33c, SCD63.16c, SCI51.02c), as in step 1 of module M00024.
Step 2: Prephenate => 3-(4-Hydroxyphenyl)pyruvate. Prephenate + NAD+ <=> 3-(4-Hydroxyphenyl)pyruvate + CO2 + NADH + H+ (R01728, EC 1.3.1.12). Catalysed by prephenate dehydrogenase: SCI51.01c (SCO1761), SCE8.14c (SCO3221).
Step 3: 3-(4-Hydroxyphenyl)pyruvate => L-Tyrosine. L-Tyrosine + 2-Oxoglutarate <=> 3-(4-Hydroxyphenyl)pyruvate + L-Glutamate (R00734, EC 2.6.1.1, 2.6.1.9). Catalysed by aspartate aminotransferase: SCD82.16c; histidinol-phosphate aminotransferase: SCI39.06, SC4G6.22c, SCD78.11.

Isoleucine biosynthesis, pyruvate => 2-oxobutanoate (module M00535, partly present)
Step 1: Pyruvate => (R)-2-Methylmalate. Reaction R07399. No gene is listed for this step.
Step 2: (R)-2-Methylmalate => 2-Methylmaleate. (R)-2-Methylmalate <=> 2-Methylmaleate + H2O (R03896, EC 4.2.1.35). Catalysed by 3-isopropylmalate/(R)-2-methylmalate dehydratase large subunit: leuC (SCO5553); 3-isopropylmalate/(R)-2-methylmalate dehydratase small subunit: leuD (SCO5554).
Step 3: 2-Methylmaleate => D-erythro-3-Methylmalate. 2-Methylmaleate + H2O <=> D-erythro-3-Methylmalate (R03898, EC 4.2.1.35). Catalysed by 3-isopropylmalate/(R)-2-methylmalate dehydratase large subunit: leuC; 3-isopropylmalate/(R)-2-methylmalate dehydratase small subunit: leuD.
Step 4: D-erythro-3-Methylmalate => 2-Oxobutanoate. 2-Oxobutanoate + CO2 + NADH + H+ <=> D-erythro-3-Methylmalate + NAD+ (R00994, EC 1.1.1.85). Catalysed by 3-isopropylmalate dehydrogenase: leuB (SCO5522).

Formaldehyde assimilation, ribulose monophosphate pathway (module M00345, partly present)
Step 1: D-Ribulose 5-phosphate + Formaldehyde <=> D-arabino-Hex-3-ulose 6-phosphate. Reaction R05338. No gene is listed for this step.
Step 2: D-arabino-Hex-3-ulose 6-phosphate <=> D-Fructose 6-phosphate. Reaction R05339. No gene is listed for this step.
Step 3: D-Fructose 6-phosphate <=> D-Fructose 1,6-bisphosphate. ATP + D-Fructose 6-phosphate <=> ADP + D-Fructose 1,6-bisphosphate (R00756, EC 2.7.1.11). Catalysed by ATP-dependent phosphofructokinase / diphosphate-dependent phosphofructokinase: pfkA3 (SCO1214), SC6E10.13c (SCO2119), SC6A11.02 (SCO5426).
Step 4: D-Fructose 1,6-bisphosphate <=> D-Glyceraldehyde 3-phosphate. D-Fructose 1,6-bisphosphate <=> Glycerone phosphate + D-Glyceraldehyde 3-phosphate (R01068, EC 4.1.2.13). Catalysed by fructose-bisphosphate aldolase, class II: SCH10.27c (SCO3649), agaY (SCO5852).

Further reactions
L-Threonine => 2-Oxobutanoate. L-Threonine <=> 2-Oxobutanoate + Ammonia (R00996, EC 4.3.1.19). Catalysed by threonine dehydratase: 2SCK31.22 (SCO4962), SC5F8.02c (SCO7292).
L-Methionine => S-Adenosyl-L-methionine. Orthophosphate + Diphosphate + S-Adenosyl-L-methionine <=> ATP + L-Methionine + H2O (R00177, EC 2.5.1.6). Catalysed by S-adenosylmethionine synthetase: SCL6.33c (SCO1476).
L-Arogenate => L-Phenylalanine. L-Arogenate <=> L-Phenylalanine + H2O + CO2 (R00691, EC 4.2.1.51). Catalysed by prephenate dehydratase: SCD78.29c.
O-Acetyl-L-serine + Hydrogen sulfide => L-Cysteine. O-Acetyl-L-serine + Hydrogen sulfide <=> L-Cysteine + Acetate (R00897, EC 2.5.1.47). Catalysed by cysteine synthase: SCG20A.08c (SCO1028).
D-Ribose 5-phosphate => 5-Phospho-alpha-D-ribose 1-diphosphate. ATP + D-Ribose 5-phosphate <=> AMP + 5-Phospho-alpha-D-ribose 1-diphosphate (R01049, EC 2.7.6.1). Catalysed by ribose-phosphate pyrophosphokinase: prsA (SCO0782), SCE66.02 (SCO3123).
L-Aspartate 4-semialdehyde => L-2,4-Diaminobutanoate. L-Glutamate + L-Aspartate 4-semialdehyde <=> 2-Oxoglutarate + L-2,4-Diaminobutanoate (R06977, EC 2.6.1.76). Catalysed by diaminobutyrate-2-oxoglutarate transaminase: SCI39.12 (SCO1865), SC4H2.20 (SCO5799).
Pyruvate => Oxaloacetate. ATP + Pyruvate + HCO3- <=> ADP + Orthophosphate + Oxaloacetate (R00344, EC 6.4.1.1). Catalysed by pyruvate carboxylase: SCF11.26c (SCO0546).
3-Methyl-2-oxobutanoic acid => alpha-Isopropylmalate. alpha-Isopropylmalate + CoA <=> Acetyl-CoA + 3-Methyl-2-oxobutanoic acid + H2O (R01213, EC 2.3.3.13). Catalysed by 2-isopropylmalate synthase: SCC121.31c (SCO2528), SC1C2.10 (SCO5529).
alpha-Isopropylmalate => (2R,3S)-3-Isopropylmalate. (2R,3S)-3-Isopropylmalate <=> alpha-Isopropylmalate (R10170, EC 4.2.1.33). Catalysed by 3-isopropylmalate/(R)-2-methylmalate dehydratase large subunit: leuC; 3-isopropylmalate/(R)-2-methylmalate dehydratase small subunit: leuD.
(2R,3S)-3-Isopropylmalate => 4-Methyl-2-oxopentanoate. (2R,3S)-3-Isopropylmalate + NAD+ <=> 4-Methyl-2-oxopentanoate + CO2 + NADH + H+ (R10052, EC 1.1.1.85). Catalysed by 3-isopropylmalate dehydrogenase: leuB.
L-Aspartate <=> Oxaloacetate. L-Aspartate + 2-Oxoglutarate <=> Oxaloacetate + L-Glutamate (R00355, EC 2.6.1.1). Catalysed by aspartate aminotransferase: SCD82.16c.
L-Aspartate => L-Asparagine. ATP + L-Aspartate + L-Glutamine + H2O <=> AMP + Diphosphate + L-Asparagine + L-Glutamate (R00578, EC 6.3.5.4). Catalysed by asparagine synthase (glutamine-hydrolysing): SCF62.12 (SCO0386).
L-Glutamate => L-Glutamine. ATP + L-Glutamate + Ammonia <=> ADP + Orthophosphate + L-Glutamine (R00253, EC 6.3.1.2). Catalysed by glutamine synthetase: SCI35.35c (SCO1613), SC3H12.06 (SCO2198), SC10B7.05 (SCO2210), SC1G2.03 (SCO2241), SC6F7.15c (SCO6962).
L-Glutamine => L-Glutamate. 2 L-Glutamate + NADP+ <=> L-Glutamine + 2-Oxoglutarate + NADPH + H+ (R00114, EC 1.4.1.13). Catalysed by glutamate synthase (NADPH) large chain: SC3A3.04c (SCO2026); glutamate synthase (NADPH) small chain: SC3C9.12 (SCO1977), SC3A3.03c (SCO2025).
L-Threonine <=> Glycine. L-Threonine <=> Glycine + Acetaldehyde (R00751, EC 4.1.2.48). Catalysed by threonine aldolase: 2SCG4.03c (SCO1087).
Glycine <=> L-Serine. 5,10-Methylenetetrahydrofolate + Glycine + H2O <=> Tetrahydrofolate + L-Serine (R00945, EC 2.1.2.1). Catalysed by glycine hydroxymethyltransferase: SC5G8.05 (SCO4837), glyA3 (SCO5364), glyA2 (SCO5470).
L-Serine => Pyruvate. L-Serine <=> Pyruvate + Ammonia (R00220, EC 4.3.1.17, 4.3.1.19). Catalysed by L-serine dehydratase: sdaA (SCO5469); threonine dehydratase: 2SCK31.22, SC5F8.02c.
2-Oxoglutarate <=> L-Glutamate. L-Alanine + 2-Oxoglutarate <=> Pyruvate + L-Glutamate (R00258, EC 2.6.1.2). Catalysed by alanine-synthesizing transaminase: 2SCK36.07c (SCO4984), SC2H4.04c (SCO6222).
(S)-1-Pyrroline-5-carboxylate => L-Proline. L-Proline + NAD+ <=> (S)-1-Pyrroline-5-carboxylate + NADH + H+ (R01248, EC 1.5.1.2). Catalysed by pyrroline-5-carboxylate reductase: SCE7.04c.
O-Phospho-L-serine => L-Cysteine. O-Phospho-L-serine + Hydrogen sulfide <=> L-Cysteine + Orthophosphate (R07274, EC 2.5.1.47). Catalysed by cysteine synthase: SCG20A.08c.
L-Histidinol => L-Histidine. L-Histidinol + 2 NAD+ + H2O <=> L-Histidine + 2 NADH + 2 H+ (R01158, EC 1.1.1.23). Catalysed by histidinol dehydrogenase: SC4G6.23c.
L-Leucine <=> 4-Methyl-2-oxopentanoate. L-Leucine + 2-Oxoglutarate <=> 4-Methyl-2-oxopentanoate + L-Glutamate (R01090, EC 2.6.1.42). Catalysed by branched-chain amino acid aminotransferase: SCL11.02c, ilvE.

Modules complete in this genome
Valine/isoleucine biosynthesis, pyruvate => valine / 2-oxobutanoate => isoleucine (M00019)
Serine biosynthesis, glycerate-3P => serine (M00020)
Tryptophan biosynthesis, chorismate => tryptophan (M00023)
Histidine biosynthesis, PRPP => histidine (M00026)
Ornithine biosynthesis, glutamate => ornithine (M00028)
Ectoine biosynthesis, aspartate => ectoine (M00033)
Cysteine biosynthesis, homocysteine + serine => cysteine (M00338)
Citrate cycle, first carbon oxidation, oxaloacetate => 2-oxoglutarate (M00010)
Glycolysis, core module involving three-carbon compounds (M00002)
PRPP biosynthesis, ribose-5P => PRPP (M00005)
Pentose phosphate pathway, non-oxidative phase, fructose-6P => ribose-5P (M00007)
Proline biosynthesis, glutamate => proline (M00015)
Lysine biosynthesis, succinyl-DAP pathway, aspartate => lysine (M00016)
Threonine biosynthesis, aspartate => homoserine => threonine (M00018)
Isoleucine biosynthesis, threonine => 2-oxobutanoate => isoleucine (M00570)
Leucine biosynthesis, 2-oxoisovalerate => 2-oxoisocaproate (M00432)
Arginine biosynthesis, ornithine => arginine (M00844)
